ec042 (PaulineGHG/aucomana): superpathway of 5-aminoimidazole ribonucleotide biosynthesis
Organism: an organism or community that the file does not name
5 reactions and 5 genes.

- 5-phospho-β-D-ribosylamine + ATP + glycine => H+ + ADP + phosphate + N1-(5-phospho-β-D-ribosyl)glycinamide in the cytosol. phosphoribosylglycineamide synthetase, encoded by EC042_4372.
- N1-(5-phospho-β-D-ribosyl)glycinamide + formate + ATP => H+ + N2-formyl-N1-(5-phospho-β-D-ribosyl)glycinamide + ADP + phosphate in the cytosol. phosphoribosylglycinamide formyltransferase 2, encoded by EC042_2016.
- ATP + L-glutamine + N2-formyl-N1-(5-phospho-β-D-ribosyl)glycinamide + H2O => H+ + L-glutamate + ADP + phosphate + 2-(formamido)-N1-(5-phospho-β-D-ribosyl)acetamidine in the cytosol. Phosphoribosylformylglycinamidine synthase, encoded by EC042_2761.
- ATP + 2-(formamido)-N1-(5-phospho-β-D-ribosyl)acetamidine => H+ + ADP + phosphate + 5-amino-1-(5-phospho-β-D-ribosyl)imidazole in the cytosol. phosphoribosylaminoimidazole synthetase, encoded by EC042_2700.
- 5-phospho-β-D-ribosylamine + L-glutamate + diphosphate <=> 5-phospho-α-D-ribose 1-diphosphate + L-glutamine + H2O in the cytosol. amidophosphoribosyltransferase, encoded by EC042_2553.

Genes: EC042_2700, EC042_2761, EC042_2016, EC042_4372, EC042_2553